Amino Sugar and Nucleotide Sugar Metabolism III (SMP0454104)

Organism: Escherichia coli O113:H21
Category: Metabolite Pathway / Metabolic

Summary
The synthesis of amino sugars and nucleotide sugars starts with the phosphorylation of N-Acetylmuramic acid (MurNac) through its transport from the periplasmic space to the cytoplasm. Once in the cytoplasm, MurNac and water undergo a reversible reaction catalyzed by N-acetylmuramic acid 6-phosphate etherase, producing a D-lactic acid and N-Acetyl-D-Glucosamine 6-phosphate. This latter compound can also be introduced into the cytoplasm through a phosphorylating PTS permase in the inner membrane that allows for the transport of N-Acetyl-D-glucosamine from the periplasmic space. N-Acetyl-D-Glucosamine 6-phosphate can also be obtained from chitin dependent reactions. Chitin is hydrated through a bifunctional chitinase to produce chitobiose. This in turn gets hydrated by a beta-hexosaminidase to produce N-acetyl-D-glucosamine. The latter undergoes an atp dependent phosphorylation leading to the production of N-Acetyl-D-Glucosamine 6-phosphate. N-Acetyl-D-Glucosamine 6-phosphate is then be deacetylated in order to produce Glucosamine 6-phosphate through a N-acetylglucosamine-6-phosphate deacetylase. This compound can either be isomerized or deaminated into Beta-D-fructofuranose 6-phosphate through a glucosamine-fructose-6-phosphate aminotransferase and a glucosamine-6-phosphate deaminase respectively. Glucosamine 6-phosphate undergoes a reversible reaction to glucosamine 1 phosphate through a phosphoglucosamine mutase. This compound is then acetylated through a bifunctional protein glmU to produce a N-Acetyl glucosamine 1-phosphate. N-Acetyl glucosamine 1-phosphate enters the nucleotide sugar synthesis by reacting with UTP and hydrogen ion through a bifunctional protein glmU releasing pyrophosphate and a Uridine diphosphate-N-acetylglucosamine.This compound can either be isomerized into a UDP-N-acetyl-D-mannosamine or undergo a reaction with phosphoenolpyruvic acid through UDP-N-acetylglucosamine 1-carboxyvinyltransferase releasing a phosphate and a UDP-N-Acetyl-alpha-D-glucosamine-enolpyruvate. UDP-N-acetyl-D-mannosamine undergoes a NAD dependent dehydrogenation through a UDP-N-acetyl-D-mannosamine dehydrogenase, releasing NADH, a hydrogen ion and a UDP-N-Acetyl-alpha-D-mannosaminuronate, This compound is then used in the production of enterobacterial common antigens. UDP-N-Acetyl-alpha-D-glucosamine-enolpyruvate is reduced through a NADPH dependent UDP-N-acetylenolpyruvoylglucosamine reductase, releasing a NADP and a UDP-N-acetyl-alpha-D-muramate. This compound is involved in the D-glutamine and D-glutamate metabolism.

References
PMID 9143339, PMID 16630633, PMID 2668691, PMID 3284790, PMID 8240271, PMID 2190615, PMID 15489439, PMID 8905232, PMID 9278503, PMID 16738553, PMID 2661540, PMID 321007, PMID 3022232, PMID 9097039